L_lactis_310 (DriesClose/Validation-PaRMMoSaHN): menaquinol-7 biosynthesis
Organism: an organism or community that the file does not name
3 reactions and 1 gene.

- S-Adenosyl-L-methionine + Demethylphylloquinone → H+ + S-Adenosyl-homocysteine + Vitamin K1 in the cytosol. rxn04674 (EC 2.1.1.163), encoded by MAHDIM_09405.
- S-Adenosyl-L-methionine + 2-Demethylmenaquinol 8 → H+ + S-Adenosyl-homocysteine + Menaquinol 8 in the cytosol. S-adenosylmethione:2-demthylmenaquinole methyltransferase (menaquinone 8) (EC 2.1.1.163), encoded by MAHDIM_09405.
- S-Adenosyl-L-methionine + 2-[(2E,6E,10E,14E,18E)-3,7,11,15,19,23-hexamethyltetracosa-2,6,10,14,18,22-hexaen-1-yl]naphthalene-1,4-diol → H+ + S-Adenosyl-homocysteine + Menaquinol6 in the cytosol. RXN-9220 (EC 2.1.1.163), encoded by MAHDIM_09405.